One subsystem of Dyadobacter_sp_SG02 (AuReMe/HoloInteract), a genome-scale metabolic model of Dyadobacter sp. SG02: 6 reactions and 5 genes.

- CDP + a reduced thioredoxin => dCDP + an oxidized thioredoxin + H2O in the cytosol. ribonucleoside-diphosphate reductase subunit alpha, encoded by (BMW93_RS22265) or (BMW93_RS29165) or (BMW93_RS22385).
- ATP + dCDP => ADP + dCTP in the cytosol. nucleoside-diphosphate kinase, encoded by BMW93_RS19475.
- ATP + dTDP => dTTP + ADP in the cytosol. nucleoside-diphosphate kinase, encoded by BMW93_RS19475.
- UDP + a reduced thioredoxin => dUDP + an oxidized thioredoxin + H2O in the cytosol. ribonucleoside-diphosphate reductase subunit alpha, encoded by (BMW93_RS22265) or (BMW93_RS29165) or (BMW93_RS22385).
- ATP + dUDP => ADP + dUTP in the cytosol. nucleoside-diphosphate kinase, encoded by BMW93_RS19475.
- dUTP + H2O => H+ + dUMP + diphosphate in the cytosol. nucleoside triphosphate pyrophosphohydrolase, encoded by BMW93_RS19800.

Genes: BMW93_RS22265, BMW93_RS29165, BMW93_RS22385, BMW93_RS19475, BMW93_RS19800

Subsystem: pyrimidine deoxyribonucleotides de novo biosynthesis III